Pathway: Metabolic pathways - Archaeoglobus profundus (part 1 of 3)
KEGG pathway apo01100
Organism: Archaeoglobus profundus (Prokaryotes > Archaea > Methanobacteriota > Archaeoglobus)
Derived from the reference map by orthology, which does not show that the pathway is active here.
Class: Pathway map

[Valine/isoleucine biosynthesis, pyruvate => valine / 2-oxobutanoate => isoleucine (module M00019, complete in this genome)]
1. Pyruvate <=> (S)-2-Acetolactate. (S)-2-Acetolactate + CO2 <=> 2 Pyruvate (R00226, EC 2.2.1.6). Catalysed by acetolactate synthase I/II/III large subunit: Arcpr_0171; acetolactate synthase I/III small subunit: Arcpr_0172.
2. (S)-2-Acetolactate <=> 3-Hydroxy-3-methyl-2-oxobutanoic acid (R05071, EC 1.1.1.86). Catalysed by ketol-acid reductoisomerase: Arcpr_0347.
3. 3-Hydroxy-3-methyl-2-oxobutanoic acid => (R)-2,3-Dihydroxy-3-methylbutanoate. (R)-2,3-Dihydroxy-3-methylbutanoate + NADP+ <=> 3-Hydroxy-3-methyl-2-oxobutanoic acid + NADPH + H+ (R04440, EC 1.1.1.86). Catalysed by ketol-acid reductoisomerase: Arcpr_0347.
Alternative to steps 2-3: (S)-2-Acetolactate => (R)-2,3-Dihydroxy-3-methylbutanoate. (R)-2,3-Dihydroxy-3-methylbutanoate + NADP+ <=> (S)-2-Acetolactate + NADPH + H+ (R04439, EC 1.1.1.86). Catalysed by ketol-acid reductoisomerase: Arcpr_0347.
4. (R)-2,3-Dihydroxy-3-methylbutanoate <=> 3-Methyl-2-oxobutanoic acid. (R)-2,3-Dihydroxy-3-methylbutanoate <=> 3-Methyl-2-oxobutanoic acid + H2O (R04441, EC 4.2.1.9). Catalysed by dihydroxy-acid dehydratase: Arcpr_1461.
5. 3-Methyl-2-oxobutanoic acid <=> L-Valine. L-Valine + 2-Oxoglutarate <=> 3-Methyl-2-oxobutanoic acid + L-Glutamate (R01214, EC 2.6.1.42). Catalysed by branched-chain amino acid aminotransferase: Arcpr_0274.
6. New starting compound: 2-Oxobutanoate <=> (S)-2-Aceto-2-hydroxybutanoate. Pyruvate + 2-Oxobutanoate <=> (S)-2-Aceto-2-hydroxybutanoate + CO2 (R08648, EC 2.2.1.6). Catalysed by acetolactate synthase I/II/III large subunit: Arcpr_0171; acetolactate synthase I/III small subunit: Arcpr_0172.
7. (S)-2-Aceto-2-hydroxybutanoate <=> (R)-3-Hydroxy-3-methyl-2-oxopentanoate (R05069, EC 1.1.1.86). Catalysed by ketol-acid reductoisomerase: Arcpr_0347.
8. (R)-3-Hydroxy-3-methyl-2-oxopentanoate => (R)-2,3-Dihydroxy-3-methylpentanoate. (R)-2,3-Dihydroxy-3-methylpentanoate + NADP+ <=> (R)-3-Hydroxy-3-methyl-2-oxopentanoate + NADPH + H+ (R05068, EC 1.1.1.86). Catalysed by ketol-acid reductoisomerase: Arcpr_0347.
9. (R)-2,3-Dihydroxy-3-methylpentanoate <=> (S)-3-Methyl-2-oxopentanoic acid. (R)-2,3-Dihydroxy-3-methylpentanoate <=> (S)-3-Methyl-2-oxopentanoic acid + H2O (R05070, EC 4.2.1.9). Catalysed by dihydroxy-acid dehydratase: Arcpr_1461.
10. (S)-3-Methyl-2-oxopentanoic acid <=> L-Isoleucine. L-Isoleucine + 2-Oxoglutarate <=> (S)-3-Methyl-2-oxopentanoic acid + L-Glutamate (R02199, EC 2.6.1.42). Catalysed by branched-chain amino acid aminotransferase: Arcpr_0274.

[Lysine biosynthesis, DAP aminotransferase pathway, aspartate => lysine (module M00527, complete in this genome)]
1. L-Aspartate <=> 4-Phospho-L-aspartate. ATP + L-Aspartate <=> ADP + 4-Phospho-L-aspartate (R00480, EC 2.7.2.4). Catalysed by aspartate kinase: Arcpr_0708.
2. 4-Phospho-L-aspartate <=> L-Aspartate 4-semialdehyde. L-Aspartate 4-semialdehyde + Orthophosphate + NADP+ <=> 4-Phospho-L-aspartate + NADPH + H+ (R02291, EC 1.2.1.11). Catalysed by aspartate-semialdehyde dehydrogenase: Arcpr_1818.
3. L-Aspartate 4-semialdehyde <=> (2S,4S)-4-Hydroxy-2,3,4,5-tetrahydrodipicolinate. L-Aspartate 4-semialdehyde + Pyruvate <=> (2S,4S)-4-Hydroxy-2,3,4,5-tetrahydrodipicolinate + H2O (R10147, EC 4.3.3.7). Catalysed by 4-hydroxy-tetrahydrodipicolinate synthase: Arcpr_1093.
4. (2S,4S)-4-Hydroxy-2,3,4,5-tetrahydrodipicolinate <=> 2,3,4,5-Tetrahydrodipicolinate. 2,3,4,5-Tetrahydrodipicolinate + NAD+ + H2O <=> (2S,4S)-4-Hydroxy-2,3,4,5-tetrahydrodipicolinate + NADH + H+ (R04198, EC 1.17.1.8). Catalysed by 4-hydroxy-tetrahydrodipicolinate reductase: Arcpr_0191. Alternatively: 2,3,4,5-Tetrahydrodipicolinate + NADP+ + H2O <=> (2S,4S)-4-Hydroxy-2,3,4,5-tetrahydrodipicolinate + NADPH + H+ (R04199, EC 1.17.1.8). Catalysed by 4-hydroxy-tetrahydrodipicolinate reductase: Arcpr_0191.
5. 2,3,4,5-Tetrahydrodipicolinate <=> LL-2,6-Diaminoheptanedioate. LL-2,6-Diaminoheptanedioate + 2-Oxoglutarate <=> 2,3,4,5-Tetrahydrodipicolinate + L-Glutamate + H2O (R07613, EC 2.6.1.83). Catalysed by LL-diaminopimelate aminotransferase: Arcpr_1121.
6. LL-2,6-Diaminoheptanedioate <=> meso-2,6-Diaminoheptanedioate (R02735, EC 5.1.1.7). Catalysed by diaminopimelate epimerase: Arcpr_0265.
7. meso-2,6-Diaminoheptanedioate <=> L-Lysine. meso-2,6-Diaminoheptanedioate <=> L-Lysine + CO2 (R00451, EC 4.1.1.20). Catalysed by diaminopimelate decarboxylase: Arcpr_0931.

[C5 isoprenoid biosynthesis, mevalonate pathway, archaea (module M00849, complete in this genome)]
1. Acetyl-CoA <=> Acetoacetyl-CoA. 2 Acetyl-CoA <=> CoA + Acetoacetyl-CoA (R00238, EC 2.3.1.9). Catalysed by acetyl-CoA C-acetyltransferase: Arcpr_0145, Arcpr_1086.
2. Acetoacetyl-CoA + Acetyl-CoA <=> (S)-3-Hydroxy-3-methylglutaryl-CoA. (S)-3-Hydroxy-3-methylglutaryl-CoA + CoA <=> Acetyl-CoA + H2O + Acetoacetyl-CoA (R01978, EC 2.3.3.10). Catalysed by hydroxymethylglutaryl-CoA synthase: Arcpr_0144.
3. (S)-3-Hydroxy-3-methylglutaryl-CoA => (R)-Mevalonate. (R)-Mevalonate + CoA + 2 NAD+ <=> (S)-3-Hydroxy-3-methylglutaryl-CoA + 2 NADH + 2 H+ (R02081, EC 1.1.1.88). Catalysed by hydroxymethylglutaryl-CoA reductase: Arcpr_1276.
4. (R)-Mevalonate <=> (R)-5-Phosphomevalonate. ATP + (R)-Mevalonate <=> ADP + (R)-5-Phosphomevalonate (R02245, EC 2.7.1.36). Catalysed by mevalonate kinase: Arcpr_0999.
5. (R)-5-Phosphomevalonate <=> trans-Anhydromevalonate 5-phosphate. (R)-5-Phosphomevalonate <=> trans-Anhydromevalonate 5-phosphate + H2O (R12894, EC 4.2.1.182). Catalysed by phosphomecalonate degydratase small subunit: Arcpr_0690; phosphomecalonate degydratase large subunit: Arcpr_1395.
6. trans-Anhydromevalonate 5-phosphate <=> Isopentenyl phosphate. trans-Anhydromevalonate 5-phosphate <=> Isopentenyl phosphate + CO2 (R12895, EC 4.1.1.126). Catalysed by flavin prenyltransferase: Arcpr_1416; anhydromevalonate phosphate decarboxylase: Arcpr_1653.
7. From the product of step 3: (R)-Mevalonate <=> (R)-Mevalonate 3-phosphate. Reaction R10779. No gene is listed for this step.
8. (R)-Mevalonate 3-phosphate <=> (R)-Mevalonate 3,5-bisphosphate. Reaction R10780. No gene is listed for this step.
9. (R)-Mevalonate 3,5-bisphosphate <=> Isopentenyl phosphate. Reaction R10781. No gene is listed for this step.
10. Isopentenyl phosphate <=> Isopentenyl diphosphate. ATP + Isopentenyl phosphate <=> ADP + Isopentenyl diphosphate (R10093, EC 2.7.4.26). Catalysed by isopentenyl phosphate kinase: Arcpr_1564.
11. Isopentenyl diphosphate <=> Dimethylallyl diphosphate (R01123, EC 5.3.3.2). Catalysed by isopentenyl-diphosphate Delta-isomerase: Arcpr_1563.

[Tryptophan biosynthesis, chorismate => tryptophan (module M00023, complete in this genome)]
1. Chorismate <=> Anthranilate. Chorismate + Ammonia <=> Anthranilate + Pyruvate + H2O (R00985, EC 4.1.3.27). Catalysed by anthranilate synthase component I: Arcpr_0211; anthranilate synthase component II: Arcpr_0210. Alternatively: Chorismate + L-Glutamine <=> Anthranilate + Pyruvate + L-Glutamate (R00986, EC 4.1.3.27). Catalysed by anthranilate synthase component I: Arcpr_0211; anthranilate synthase component II: Arcpr_0210.
2. Anthranilate <=> N-(5-Phospho-D-ribosyl)anthranilate. N-(5-Phospho-D-ribosyl)anthranilate + Diphosphate <=> Anthranilate + 5-Phospho-alpha-D-ribose 1-diphosphate (R01073, EC 2.4.2.18). Catalysed by anthranilate phosphoribosyltransferase: Arcpr_0212.
3. N-(5-Phospho-D-ribosyl)anthranilate <=> 1-(2-Carboxyphenylamino)-1-deoxy-D-ribulose 5-phosphate (R03509, EC 5.3.1.24). Catalysed by phosphoribosylanthranilate isomerase: Arcpr_0209.
4. 1-(2-Carboxyphenylamino)-1-deoxy-D-ribulose 5-phosphate <=> Indoleglycerol phosphate. 1-(2-Carboxyphenylamino)-1-deoxy-D-ribulose 5-phosphate <=> Indoleglycerol phosphate + CO2 + H2O (R03508, EC 4.1.1.48). Catalysed by indole-3-glycerol phosphate synthase: Arcpr_0213.
5. Indoleglycerol phosphate <=> L-Tryptophan. L-Serine + Indoleglycerol phosphate <=> L-Tryptophan + D-Glyceraldehyde 3-phosphate + H2O (R02722, EC 4.2.1.20). Catalysed by tryptophan synthase alpha chain: Arcpr_0205; tryptophan synthase beta chain: Arcpr_0206; tryptophan synthase beta chain: Arcpr_1561.

[Ornithine biosynthesis, glutamate => ornithine (module M00028, complete in this genome)]
1. L-Glutamate <=> N-Acetyl-L-glutamate. Acetyl-CoA + L-Glutamate <=> CoA + N-Acetyl-L-glutamate (R00259, EC 2.3.1.1). Catalysed by glutamate N-acetyltransferase / amino-acid N-acetyltransferase: Arcpr_1597.
2. N-Acetyl-L-glutamate <=> N-Acetyl-L-glutamate 5-phosphate. ATP + N-Acetyl-L-glutamate <=> ADP + N-Acetyl-L-glutamate 5-phosphate (R02649, EC 2.7.2.8). Catalysed by acetylglutamate kinase: Arcpr_1266.
3. N-Acetyl-L-glutamate 5-phosphate <=> N-Acetyl-L-glutamate 5-semialdehyde. N-Acetyl-L-glutamate 5-semialdehyde + Orthophosphate + NADP+ <=> N-Acetyl-L-glutamate 5-phosphate + NADPH + H+ (R03443, EC 1.2.1.38). Catalysed by N-acetyl-gamma-glutamyl-phosphate reductase: Arcpr_0269.
4. N-Acetyl-L-glutamate 5-semialdehyde <=> N-Acetylornithine. N-Acetylornithine + 2-Oxoglutarate <=> N-Acetyl-L-glutamate 5-semialdehyde + L-Glutamate (R02283, EC 2.6.1.11). Catalysed by acetylornithine/N-succinyldiaminopimelate aminotransferase: Arcpr_1270.
5. N-Acetylornithine <=> L-Ornithine. N-Acetylornithine + H2O <=> Acetate + L-Ornithine (R00669, EC 3.5.1.16). Catalysed by acetylornithine deacetylase: Arcpr_1048. Alternatively: N-Acetylornithine + L-Glutamate <=> L-Ornithine + N-Acetyl-L-glutamate (R02282, EC 2.3.1.35). Catalysed by glutamate N-acetyltransferase / amino-acid N-acetyltransferase: Arcpr_1597.

[De novo pyrimidine biosynthesis, glutamine (+ PRPP) => UMP (module M00051, complete in this genome)]
1. L-Glutamine <=> Carbamoyl phosphate. 2 ATP + L-Glutamine + HCO3- + H2O <=> 2 ADP + Orthophosphate + L-Glutamate + Carbamoyl phosphate (R00575, EC 6.3.5.5). Catalysed by carbamoyl-phosphate synthase large subunit: Arcpr_0660; carbamoyl-phosphate synthase small subunit: Arcpr_0661.
2. Carbamoyl phosphate <=> N-Carbamoyl-L-aspartate. Carbamoyl phosphate + L-Aspartate <=> Orthophosphate + N-Carbamoyl-L-aspartate (R01397, EC 2.1.3.2). Catalysed by aspartate carbamoyltransferase catalytic subunit: Arcpr_1118; aspartate carbamoyltransferase regulatory subunit: Arcpr_1117.
3. N-Carbamoyl-L-aspartate <=> (S)-Dihydroorotate. (S)-Dihydroorotate + H2O <=> N-Carbamoyl-L-aspartate (R01993, EC 3.5.2.3). Catalysed by dihydroorotase: Arcpr_1632.
4. (S)-Dihydroorotate <=> Orotate. (S)-Dihydroorotate + NAD+ <=> Orotate + H+ + NADH (R01869, EC 1.3.1.14). Catalysed by dihydroorotate dehydrogenase electron transfer subunit: Arcpr_0773; dihydroorotate dehydrogenase (NAD+) catalytic subunit: Arcpr_0420.
5. Orotate + 5-Phospho-alpha-D-ribose 1-diphosphate <=> Orotidine 5'-phosphate. Orotidine 5'-phosphate + Diphosphate <=> Orotate + 5-Phospho-alpha-D-ribose 1-diphosphate (R01870, EC 2.4.2.10). Catalysed by orotate phosphoribosyltransferase: Arcpr_0134.
6. Orotidine 5'-phosphate <=> UMP. Orotidine 5'-phosphate <=> UMP + CO2 (R00965, EC 4.1.1.23). Catalysed by orotidine-5'-phosphate decarboxylase: Arcpr_0745.

[F420 biosynthesis, archaea (module M00378, complete in this genome)]
1. 5-Amino-6-(1-D-ribitylamino)uracil <=> 5-Amino-5-(4-hydroxybenzyl)-6-(D-ribitylimino)-5,6-dihydrouracil. 5-Amino-6-(1-D-ribitylamino)uracil + L-Tyrosine + S-Adenosyl-L-methionine <=> 5-Amino-5-(4-hydroxybenzyl)-6-(D-ribitylimino)-5,6-dihydrouracil + Iminoglycine + L-Methionine + 5'-Deoxyadenosine (R12161, EC 2.5.1.147). Catalysed by 5-amino-6-(D-ribitylamino)uracil---L-tyrosine 4-hydroxyphenyl transferase: Arcpr_1291.
2. 5-Amino-5-(4-hydroxybenzyl)-6-(D-ribitylimino)-5,6-dihydrouracil <=> 7,8-Didemethyl-8-hydroxy-5-deazariboflavin. 5-Amino-5-(4-hydroxybenzyl)-6-(D-ribitylimino)-5,6-dihydrouracil + S-Adenosyl-L-methionine <=> 7,8-Didemethyl-8-hydroxy-5-deazariboflavin + Ammonia + L-Methionine + 5'-Deoxyadenosine (R12162, EC 4.3.1.32). Catalysed by 7,8-didemethyl-8-hydroxy-5-deazariboflavin synthase: Arcpr_1290.
3. New starting compound: (2S)-2-Phospholactate <=> (2S)-Lactyl-2-diphospho-5'-guanosine. (2S)-2-Phospholactate + GTP <=> (2S)-Lactyl-2-diphospho-5'-guanosine + Diphosphate (R09397, EC 2.7.7.68). Catalysed by 2-phospho-L-lactate/phosphoenolpyruvate guanylyltransferase: Arcpr_0054.
4. (2S)-Lactyl-2-diphospho-5'-guanosine + 7,8-Didemethyl-8-hydroxy-5-deazariboflavin <=> Coenzyme F420-0. 7,8-Didemethyl-8-hydroxy-5-deazariboflavin + (2S)-Lactyl-2-diphospho-5'-guanosine <=> Coenzyme F420-0 + GMP (R09398, EC 2.7.8.28). Catalysed by LPPG:FO 2-phospho-L-lactate transferase: Arcpr_1471.
5. Coenzyme F420-0 <=> Coenzyme F420-1. Coenzyme F420-0 + GTP + L-Glutamate <=> Coenzyme F420-1 + GDP + Orthophosphate (R09399, EC 6.3.2.31). Catalysed by coenzyme F420-0:L-glutamate ligase / coenzyme F420-1:gamma-L-glutamate ligase: Arcpr_0406.
6. Coenzyme F420-1 <=> Coenzyme F420. Coenzyme F420-1 + GTP + L-Glutamate <=> Coenzyme F420 + GDP + Orthophosphate (R09400, EC 6.3.2.34). Catalysed by coenzyme F420-0:L-glutamate ligase / coenzyme F420-1:gamma-L-glutamate ligase: Arcpr_0406.

[Pentose bisphosphate pathway (nucleoside degradation), archaea, nucleoside/NMP => 3-PGA/glycerone phosphate (module M00968, complete in this genome)]
1. Uridine <=> alpha-D-Ribose 1-phosphate. Reaction R01876. No gene is listed for this step.
2. New starting compound: Guanosine <=> alpha-D-Ribose 1-phosphate. Reaction R02147. No gene is listed for this step.
3. alpha-D-Ribose 1-phosphate <=> D-Ribose 1,5-bisphosphate. Reaction R11535 or R13089. No gene is listed for this step.
4. New starting compound: AMP <=> D-Ribose 1,5-bisphosphate. AMP + Orthophosphate <=> Adenine + D-Ribose 1,5-bisphosphate (R10836, EC 2.4.2.57). Catalysed by AMP phosphorylase: Arcpr_1123.
5. New starting compound: CMP <=> D-Ribose 1,5-bisphosphate. CMP + Orthophosphate <=> Cytosine + D-Ribose 1,5-bisphosphate (R10837, EC 2.4.2.57). Catalysed by AMP phosphorylase: Arcpr_1123.
6. New starting compound: UMP <=> D-Ribose 1,5-bisphosphate. UMP + Orthophosphate <=> Uracil + D-Ribose 1,5-bisphosphate (R10838, EC 2.4.2.57). Catalysed by AMP phosphorylase: Arcpr_1123.
7. D-Ribose 1,5-bisphosphate <=> D-Ribulose 1,5-bisphosphate (R10555, EC 5.3.1.29). Catalysed by ribose 1,5-bisphosphate isomerase: Arcpr_1242.
8. D-Ribulose 1,5-bisphosphate <=> 3-Phospho-D-glycerate. D-Ribulose 1,5-bisphosphate + Oxygen <=> 3-Phospho-D-glycerate + 2-Phosphoglycolate (R03140, EC 4.1.1.39). Catalysed by ribulose-bisphosphate carboxylase large chain: Arcpr_1634.
9. From the product of step 7: D-Ribulose 1,5-bisphosphate <=> D-Ribulose 1-phosphate. Reaction R13090. No gene is listed for this step.
10. D-Ribulose 1-phosphate <=> Glycerone phosphate. D-Ribulose 1-phosphate <=> Glycerone phosphate + Glycolaldehyde (R12696, EC 4.1.2.17). Catalysed by L-fuculose-phosphate aldolase: Arcpr_0594.

[Pyrimidine ribonucleotide biosynthesis, UMP => UDP/UTP,CDP/CTP (module M00052, complete in this genome)]
1. UMP <=> UDP. ATP + UMP <=> ADP + UDP (R00158, EC 2.7.4.22). Catalysed by uridylate kinase: Arcpr_0960.
2. UDP <=> UTP. ATP + UDP <=> ADP + UTP (R00156, EC 2.7.4.6). Catalysed by nucleoside-diphosphate kinase: Arcpr_0498.
3. UTP <=> CTP. ATP + UTP + Ammonia <=> ADP + Orthophosphate + CTP (R00571, EC 6.3.4.2). Catalysed by CTP synthase: Arcpr_0772. Alternatively: ATP + UTP + L-Glutamine + H2O <=> ADP + Orthophosphate + CTP + L-Glutamate (R00573, EC 6.3.4.2). Catalysed by CTP synthase: Arcpr_0772.
4. CTP <=> CDP. ATP + CDP <=> ADP + CTP (R00570, EC 2.7.4.6). Catalysed by nucleoside-diphosphate kinase: Arcpr_0498.

[Molybdenum cofactor biosynthesis, GTP => molybdenum cofactor (module M00880, complete in this genome)]
1. GTP <=> (8S)-3',8-Cyclo-7,8-dihydroguanosine 5'-triphosphate. GTP + S-Adenosyl-L-methionine + Reduced acceptor <=> (8S)-3',8-Cyclo-7,8-dihydroguanosine 5'-triphosphate + 5'-Deoxyadenosine + L-Methionine + Acceptor (R09394, EC 4.1.99.22). Catalysed by GTP 3',8-cyclase: Arcpr_0544.
2. (8S)-3',8-Cyclo-7,8-dihydroguanosine 5'-triphosphate <=> Precursor Z. (8S)-3',8-Cyclo-7,8-dihydroguanosine 5'-triphosphate + H2O <=> Precursor Z + Diphosphate (R11372, EC 4.6.1.17). Catalysed by cyclic pyranopterin monophosphate synthase: Arcpr_0294.
3. Precursor Z <=> Molybdopterin. Precursor Z + 2 Thiocarboxy-[sulfur-carrier protein] <=> Molybdopterin + 2 Sulfur-carrier protein (R09395, EC 2.8.1.12). Catalysed by molybdopterin synthase catalytic subunit: Arcpr_1225.
4. Molybdopterin <=> Adenylated molybdopterin. ATP + Molybdopterin <=> Diphosphate + Adenylated molybdopterin (R09726, EC 2.7.7.75). Catalysed by molybdopterin adenylyltransferase: Arcpr_1474.
5. Adenylated molybdopterin <=> Molybdoenzyme molybdenum cofactor. Adenylated molybdopterin + Molybdate <=> Molybdoenzyme molybdenum cofactor + AMP + H2O (R09735, EC 2.10.1.1). Catalysed by molybdopterin molybdotransferase: Arcpr_0296, Arcpr_0647.

[Thiamine biosynthesis, archaea, AIR (+ NAD+) => TMP/TPP (module M00896, complete in this genome)]
1. Glycine + NAD+ <=> ADP-5-ethyl-4-methylthiazole-2-carboxylate. NAD+ + Glycine + Hydrogen sulfide <=> Nicotinamide + ADP-5-ethyl-4-methylthiazole-2-carboxylate + 3 H2O (R12026, EC 2.4.2.59). Catalysed by sulfide-dependent adenosine diphosphate thiazole synthase: Arcpr_1423.
2. ADP-5-ethyl-4-methylthiazole-2-carboxylate <=> 2-(2-Carboxy-4-methylthiazol-5-yl)ethyl phosphate. Reaction R10711. No gene is listed for this step.
3. New starting compound: Aminoimidazole ribotide <=> 4-Amino-2-methyl-5-(phosphooxymethyl)pyrimidine. Aminoimidazole ribotide + S-Adenosyl-L-methionine <=> 4-Amino-2-methyl-5-(phosphooxymethyl)pyrimidine + 5'-Deoxyadenosine + L-Methionine + Formate + CO (R03472, EC 4.1.99.17). Catalysed by phosphomethylpyrimidine synthase: Arcpr_1741.
4. 4-Amino-2-methyl-5-(phosphooxymethyl)pyrimidine <=> 4-Amino-5-hydroxymethyl-2-methylpyrimidine diphosphate. ATP + 4-Amino-2-methyl-5-(phosphooxymethyl)pyrimidine <=> ADP + 4-Amino-5-hydroxymethyl-2-methylpyrimidine diphosphate (R04509, EC 2.7.4.7). Catalysed by hydroxymethylpyrimidine/phosphomethylpyrimidine kinase: Arcpr_1599.
5. 4-Amino-5-hydroxymethyl-2-methylpyrimidine diphosphate + 2-(2-Carboxy-4-methylthiazol-5-yl)ethyl phosphate <=> Thiamin monophosphate. 4-Amino-5-hydroxymethyl-2-methylpyrimidine diphosphate + 2-(2-Carboxy-4-methylthiazol-5-yl)ethyl phosphate <=> Thiamin monophosphate + Diphosphate + CO2 (R10712, EC 2.5.1.3). Catalysed by thiamine-phosphate pyrophosphorylase: Arcpr_0803.
6. Thiamin monophosphate <=> Thiamin diphosphate. ATP + Thiamin monophosphate <=> ADP + Thiamin diphosphate (R00617, EC 2.7.4.16). Catalysed by thiamine-monophosphate kinase: Arcpr_0577.

[Adenine ribonucleotide biosynthesis, IMP => ADP,ATP (module M00049, complete in this genome)]
1. IMP <=> N6-(1,2-Dicarboxyethyl)-AMP. GTP + IMP + L-Aspartate <=> GDP + Orthophosphate + N6-(1,2-Dicarboxyethyl)-AMP (R01135, EC 6.3.4.4). Catalysed by adenylosuccinate synthase: Arcpr_0484.
2. N6-(1,2-Dicarboxyethyl)-AMP <=> AMP. N6-(1,2-Dicarboxyethyl)-AMP <=> Fumarate + AMP (R01083, EC 4.3.2.2). Catalysed by adenylosuccinate lyase: Arcpr_1292.
3. AMP <=> ADP. ATP + AMP <=> 2 ADP (R00127, EC 2.7.4.3). Catalysed by adenylate kinase: Arcpr_1334; adenylate kinase: Arcpr_0279.
4. ADP <=> ATP. ATP + NDP <=> ADP + Nucleoside triphosphate (R00331, EC 2.7.4.6). Catalysed by nucleoside-diphosphate kinase: Arcpr_0498.

[Polyamine biosynthesis, arginine => agmatine => putrescine => spermidine (module M00133, complete in this genome)]
1. L-Arginine <=> Agmatine. L-Arginine <=> Agmatine + CO2 (R00566, EC 4.1.1.19). Catalysed by arginine decarboxylase: Arcpr_0349.
2. Agmatine <=> Putrescine. Agmatine + H2O <=> Putrescine + Urea (R01157, EC 3.5.3.11). Catalysed by agmatinase: Arcpr_1101.
3. New starting compound: S-Adenosyl-L-methionine <=> S-Adenosylmethioninamine. S-Adenosyl-L-methionine + H+ <=> S-Adenosylmethioninamine + CO2 (R00178, EC 4.1.1.50). Catalysed by S-adenosylmethionine decarboxylase: Arcpr_1302.
4. S-Adenosylmethioninamine + Putrescine <=> Spermidine. S-Adenosylmethioninamine + Putrescine <=> 5'-Methylthioadenosine + Spermidine (R01920, EC 2.5.1.16). Catalysed by spermidine synthase: Arcpr_0174.

[Isoleucine biosynthesis, pyruvate => 2-oxobutanoate (module M00535, complete in this genome)]
1. Pyruvate <=> (R)-2-Methylmalate. Acetyl-CoA + Pyruvate + H2O <=> (R)-2-Methylmalate + CoA (R07399, EC 2.3.3.21). Catalysed by (R)-citramalate synthase: Arcpr_0765.
2. (R)-2-Methylmalate <=> 2-Methylmaleate. (R)-2-Methylmalate <=> 2-Methylmaleate + H2O (R03896, EC 4.2.1.35). Catalysed by 3-isopropylmalate/(R)-2-methylmalate dehydratase large subunit: Arcpr_0649, Arcpr_0794; 3-isopropylmalate/(R)-2-methylmalate dehydratase small subunit: Arcpr_0991, Arcpr_1301.
3. 2-Methylmaleate <=> D-erythro-3-Methylmalate. 2-Methylmaleate + H2O <=> D-erythro-3-Methylmalate (R03898, EC 4.2.1.35). Catalysed by 3-isopropylmalate/(R)-2-methylmalate dehydratase large subunit: Arcpr_0649, Arcpr_0794; 3-isopropylmalate/(R)-2-methylmalate dehydratase small subunit: Arcpr_0991, Arcpr_1301.
4. D-erythro-3-Methylmalate <=> 2-Oxobutanoate. 2-Oxobutanoate + CO2 + NADH + H+ <=> D-erythro-3-Methylmalate + NAD+ (R00994, EC 1.1.1.85). Catalysed by 3-isopropylmalate dehydrogenase: Arcpr_0379.

[Leucine biosynthesis, 2-oxoisovalerate => 2-oxoisocaproate (module M00432, complete in this genome)]
1. 3-Methyl-2-oxobutanoic acid + Acetyl-CoA <=> alpha-Isopropylmalate. alpha-Isopropylmalate + CoA <=> Acetyl-CoA + 3-Methyl-2-oxobutanoic acid + H2O (R01213, EC 2.3.3.13). Catalysed by 2-isopropylmalate synthase: Arcpr_0743.
2. alpha-Isopropylmalate => (2R,3S)-3-Isopropylmalate. alpha-Isopropylmalate <=> 2-Isopropylmaleate + H2O (R03968, EC 4.2.1.33). Catalysed by 3-isopropylmalate/(R)-2-methylmalate dehydratase large subunit: Arcpr_0649, Arcpr_0794; 3-isopropylmalate/(R)-2-methylmalate dehydratase small subunit: Arcpr_0991, Arcpr_1301. Then: (2R,3S)-3-Isopropylmalate <=> 2-Isopropylmaleate + H2O (R04001, EC 4.2.1.33). Catalysed by 3-isopropylmalate/(R)-2-methylmalate dehydratase large subunit: Arcpr_0649, Arcpr_0794; 3-isopropylmalate/(R)-2-methylmalate dehydratase small subunit: Arcpr_0991, Arcpr_1301.
3. (2R,3S)-3-Isopropylmalate <=> 4-Methyl-2-oxopentanoate. (2R,3S)-3-Isopropylmalate + NAD+ <=> (2S)-2-Isopropyl-3-oxosuccinate + NADH + H+ (R04426, EC 1.1.1.85). Catalysed by 3-isopropylmalate dehydrogenase: Arcpr_0379. Then: 4-Methyl-2-oxopentanoate + CO2 <=> (2S)-2-Isopropyl-3-oxosuccinate (R01652). Non-enzymatic.

[Dissimilatory sulfate reduction, sulfate => H2S (module M00596, complete in this genome)]
1. Sulfate <=> Adenylyl sulfate. ATP + Sulfate <=> Diphosphate + Adenylyl sulfate (R00529, EC 2.7.7.4). Catalysed by sulfate adenylyltransferase: Arcpr_1264.
2. Adenylyl sulfate <=> Sulfite. AMP + Sulfite + FAD <=> Adenylyl sulfate + FADH2 (R08553, EC 1.8.99.2). Catalysed by adenylylsulfate reductase, subunit A: Arcpr_1261; adenylylsulfate reductase, subunit B: Arcpr_1262.
3. Sulfite <=> Protein-trisulfide. Protein-trisulfide + NAD+ + 3 H2O <=> Protein dithiol + Sulfite + NADH + H+ (R00861, EC 1.8.1.22). Catalysed by dissimilatory sulfite reductase alpha subunit: Arcpr_0139; dissimilatory sulfite reductase beta subunit: Arcpr_0140.
4. Protein-trisulfide <=> Hydrogen sulfide. Hydrogen sulfide + Protein dithiol + 2 p-Benzoquinone <=> Protein-trisulfide + 2 Hydroquinone (R13227, EC 1.8.5.10). Catalysed by [DsrC]-trisulfide reductase subunit M: Arcpr_1729; [DsrC]-trisulfide reductase subunit K: Arcpr_1730; [DsrC]-trisulfide reductase subunit J: Arcpr_1731; [DsrC]-trisulfide reductase subunit O: Arcpr_1727; [DsrC]-trisulfide reductase subunit P: Arcpr_1728.

[dTDP-L-Rha biosynthesis, Glc-1P => dTDP-L-Rha (module M00793, complete in this genome)]
1. D-Glucose 1-phosphate <=> dTDP-glucose. dTTP + D-Glucose 1-phosphate <=> Diphosphate + dTDP-glucose (R02328, EC 2.7.7.24). Catalysed by glucose-1-phosphate thymidylyltransferase: Arcpr_0695, Arcpr_1197.
2. dTDP-glucose <=> dTDP-4-oxo-6-deoxy-D-glucose. dTDP-glucose <=> dTDP-4-oxo-6-deoxy-D-glucose + H2O (R06513, EC 4.2.1.46). Catalysed by dTDP-glucose 4,6-dehydratase: Arcpr_1198.
3. dTDP-4-oxo-6-deoxy-D-glucose <=> dTDP-4-dehydro-beta-L-rhamnose (R06514, EC 5.1.3.13). Catalysed by dTDP-4-dehydrorhamnose 3,5-epimerase: Arcpr_1202.
4. dTDP-4-dehydro-beta-L-rhamnose <=> dTDP-L-rhamnose. dTDP-L-rhamnose + NADP+ <=> dTDP-4-dehydro-beta-L-rhamnose + NADPH + H+ (R02777, EC 1.1.1.133). Catalysed by dTDP-4-dehydrorhamnose reductase: Arcpr_1201.

[C10-C20 isoprenoid biosynthesis, bacteria (module M00364, complete in this genome)]
1. Dimethylallyl diphosphate + Isopentenyl diphosphate <=> Geranyl diphosphate. Dimethylallyl diphosphate + Isopentenyl diphosphate <=> Diphosphate + Geranyl diphosphate (R01658, EC 2.5.1.1). Catalysed by geranylgeranyl diphosphate synthase, type I: Arcpr_1562.
2. Geranyl diphosphate + Isopentenyl diphosphate <=> trans,trans-Farnesyl diphosphate. Geranyl diphosphate + Isopentenyl diphosphate <=> Diphosphate + trans,trans-Farnesyl diphosphate (R02003, EC 2.5.1.10). Catalysed by geranylgeranyl diphosphate synthase, type I: Arcpr_1562.
3. trans,trans-Farnesyl diphosphate + Isopentenyl diphosphate <=> Geranylgeranyl diphosphate. trans,trans-Farnesyl diphosphate + Isopentenyl diphosphate <=> Diphosphate + Geranylgeranyl diphosphate (R02061, EC 2.5.1.29). Catalysed by geranylgeranyl diphosphate synthase, type I: Arcpr_1562.

[Pentose phosphate pathway, archaea, fructose-6P => ribose-5P (module M00580, complete in this genome)]
1. D-Fructose 6-phosphate <=> D-arabino-Hex-3-ulose 6-phosphate. D-arabino-Hex-3-ulose 6-phosphate <=> D-Fructose 6-phosphate (R05339, EC 5.3.1.27). Catalysed by 6-phospho-3-hexuloisomerase: Arcpr_0694, Arcpr_0698; 3-hexulose-6-phosphate synthase / 6-phospho-3-hexuloisomerase: Arcpr_1797.
2. D-arabino-Hex-3-ulose 6-phosphate <=> D-Ribulose 5-phosphate. D-Ribulose 5-phosphate + Formaldehyde <=> D-arabino-Hex-3-ulose 6-phosphate (R05338, EC 4.1.2.43). Catalysed by bifunctional enzyme Fae/Hps: Arcpr_1052; 3-hexulose-6-phosphate synthase / 6-phospho-3-hexuloisomerase: Arcpr_1797.
3. D-Ribulose 5-phosphate <=> D-Ribose 5-phosphate. D-Ribose 5-phosphate <=> D-Ribulose 5-phosphate (R01056, EC 5.3.1.6). Catalysed by ribose 5-phosphate isomerase A: Arcpr_0873.

[Arginine biosynthesis, ornithine => arginine (module M00844, complete in this genome)]
1. Carbamoyl phosphate + L-Ornithine <=> L-Citrulline. Carbamoyl phosphate + L-Ornithine <=> Orthophosphate + L-Citrulline (R01398, EC 2.1.3.3). Catalysed by ornithine carbamoyltransferase: Arcpr_0390.
2. L-Citrulline + L-Aspartate <=> N-(L-Arginino)succinate. ATP + L-Citrulline + L-Aspartate <=> AMP + Diphosphate + N-(L-Arginino)succinate (R01954, EC 6.3.4.5). Catalysed by argininosuccinate synthase: Arcpr_1571.
3. N-(L-Arginino)succinate <=> L-Arginine + Fumarate. N-(L-Arginino)succinate <=> Fumarate + L-Arginine (R01086, EC 4.3.2.1). Catalysed by argininosuccinate lyase: Arcpr_0227.

[GDP-Man biosynthesis, Fru-6P => GDP-Man (module M01000, complete in this genome)]
1. D-Fructose 6-phosphate <=> D-Mannose 6-phosphate. D-Mannose 6-phosphate <=> D-Fructose 6-phosphate (R00772, EC 5.3.1.8). Catalysed by mannose-1-phosphate guanylyltransferase / mannose-6-phosphate isomerase: Arcpr_1022.
2. D-Mannose 6-phosphate <=> D-Mannose 1-phosphate (R01818, EC 5.4.2.8). Catalysed by phosphomannomutase / phosphoglucomutase: Arcpr_0278.
3. D-Mannose 1-phosphate <=> GDP-mannose. GTP + D-Mannose 1-phosphate <=> Diphosphate + GDP-mannose (R00885, EC 2.7.7.13). Catalysed by mannose-1-phosphate guanylyltransferase / mannose-6-phosphate isomerase: Arcpr_1022.

[Lysine biosynthesis, succinyl-DAP pathway, aspartate => lysine (module M00016, partly present)]
1. L-Aspartate <=> 4-Phospho-L-aspartate. Reaction R00480 (Arcpr_0708), as in step 1 of module M00527.
2. 4-Phospho-L-aspartate <=> L-Aspartate 4-semialdehyde. Reaction R02291 (Arcpr_1818), as in step 2 of module M00527.
3. L-Aspartate 4-semialdehyde <=> (2S,4S)-4-Hydroxy-2,3,4,5-tetrahydrodipicolinate. Reaction R10147 (Arcpr_1093), as in step 3 of module M00527.
4. (2S,4S)-4-Hydroxy-2,3,4,5-tetrahydrodipicolinate <=> 2,3,4,5-Tetrahydrodipicolinate. Reaction R04198 (Arcpr_0191), as in step 4 of module M00527. Alternatively: Reaction R04199 (Arcpr_0191), as in step 4 of module M00527.
5. 2,3,4,5-Tetrahydrodipicolinate <=> N-Succinyl-2-L-amino-6-oxoheptanedioate. Reaction R04365. No gene is listed for this step.
6. N-Succinyl-2-L-amino-6-oxoheptanedioate <=> N-Succinyl-LL-2,6-diaminoheptanedioate. N-Succinyl-LL-2,6-diaminoheptanedioate + 2-Oxoglutarate <=> N-Succinyl-2-L-amino-6-oxoheptanedioate + L-Glutamate (R04475, EC 2.6.1.17). Catalysed by acetylornithine/N-succinyldiaminopimelate aminotransferase: Arcpr_1270.
7. N-Succinyl-LL-2,6-diaminoheptanedioate <=> LL-2,6-Diaminoheptanedioate. N-Succinyl-LL-2,6-diaminoheptanedioate + H2O <=> Succinate + LL-2,6-Diaminoheptanedioate (R02734, EC 3.5.1.18). Catalysed by succinyl-diaminopimelate desuccinylase: Arcpr_1558.
8. LL-2,6-Diaminoheptanedioate <=> meso-2,6-Diaminoheptanedioate. Reaction R02735 (Arcpr_0265), as in step 6 of module M00527.
9. meso-2,6-Diaminoheptanedioate <=> L-Lysine. Reaction R00451 (Arcpr_0931), as in step 7 of module M00527.

[Histidine biosynthesis, PRPP => histidine (module M00026, partly present)]
1. 5-Phospho-alpha-D-ribose 1-diphosphate <=> 1-(5-Phospho-D-ribosyl)-ATP. 1-(5-Phospho-D-ribosyl)-ATP + Diphosphate <=> ATP + 5-Phospho-alpha-D-ribose 1-diphosphate (R01071, EC 2.4.2.17). Catalysed by ATP phosphoribosyltransferase: Arcpr_1042.
2. 1-(5-Phospho-D-ribosyl)-ATP <=> Phosphoribosyl-AMP. 1-(5-Phospho-D-ribosyl)-ATP + H2O <=> Phosphoribosyl-AMP + Diphosphate (R04035, EC 3.6.1.31). Catalysed by phosphoribosyl-ATP pyrophosphohydrolase: Arcpr_1297.
3. Phosphoribosyl-AMP <=> 5-(5-Phospho-D-ribosylaminoformimino)-1-(5-phosphoribosyl)-imidazole-4-carboxamide. Reaction R04037. No gene is listed for this step.
4. 5-(5-Phospho-D-ribosylaminoformimino)-1-(5-phosphoribosyl)-imidazole-4-carboxamide <=> N-(5'-Phospho-D-1'-ribulosylformimino)-5-amino-1-(5''-phospho-D-ribosyl)-4-imidazolecarboxamide (R04640, EC 5.3.1.16). Catalysed by phosphoribosylformimino-5-aminoimidazole carboxamide ribotide isomerase: Arcpr_0411.
5. N-(5'-Phospho-D-1'-ribulosylformimino)-5-amino-1-(5''-phospho-D-ribosyl)-4-imidazolecarboxamide <=> D-erythro-1-(Imidazol-4-yl)glycerol 3-phosphate. N-(5'-Phospho-D-1'-ribulosylformimino)-5-amino-1-(5''-phospho-D-ribosyl)-4-imidazolecarboxamide + L-Glutamine <=> D-erythro-1-(Imidazol-4-yl)glycerol 3-phosphate + 1-(5'-Phosphoribosyl)-5-amino-4-imidazolecarboxamide + L-Glutamate (R04558, EC 4.3.2.10). Catalysed by imidazole glycerol-phosphate synthase subunit HisF: Arcpr_0020; imidazole glycerol-phosphate synthase subunit HisH: Arcpr_0824.
6. D-erythro-1-(Imidazol-4-yl)glycerol 3-phosphate <=> 3-(Imidazol-4-yl)-2-oxopropyl phosphate. D-erythro-1-(Imidazol-4-yl)glycerol 3-phosphate <=> 3-(Imidazol-4-yl)-2-oxopropyl phosphate + H2O (R03457, EC 4.2.1.19). Catalysed by imidazoleglycerol-phosphate dehydratase: Arcpr_0410.
7. 3-(Imidazol-4-yl)-2-oxopropyl phosphate <=> L-Histidinol phosphate. L-Histidinol phosphate + 2-Oxoglutarate <=> 3-(Imidazol-4-yl)-2-oxopropyl phosphate + L-Glutamate (R03243, EC 2.6.1.9). Catalysed by histidinol-phosphate aminotransferase: Arcpr_0651, Arcpr_1244.
8. L-Histidinol phosphate <=> L-Histidinol. Reaction R03013. No gene is listed for this step.
9. L-Histidinol <=> L-Histidinal. L-Histidinol + NAD+ <=> L-Histidinal + NADH + H+ (R03012, EC 1.1.1.23). Catalysed by histidinol dehydrogenase: Arcpr_0997.
10. L-Histidinal <=> L-Histidine. L-Histidinal + H2O + NAD+ <=> L-Histidine + NADH + H+ (R01163, EC 1.1.1.23). Catalysed by histidinol dehydrogenase: Arcpr_0997.

[De novo purine biosynthesis, PRPP + glutamine => IMP (module M00048, partly present)]
1. 5-Phospho-alpha-D-ribose 1-diphosphate + L-Glutamine <=> 5-Phosphoribosylamine. 5-Phosphoribosylamine + Diphosphate + L-Glutamate <=> L-Glutamine + 5-Phospho-alpha-D-ribose 1-diphosphate + H2O (R01072, EC 2.4.2.14). Catalysed by amidophosphoribosyltransferase: Arcpr_0992.
2. 5-Phosphoribosylamine <=> 5'-Phosphoribosylglycinamide. ATP + 5-Phosphoribosylamine + Glycine <=> ADP + Orthophosphate + 5'-Phosphoribosylglycinamide (R04144, EC 6.3.4.13). Catalysed by phosphoribosylamine---glycine ligase: Arcpr_1104.
3. 5'-Phosphoribosylglycinamide <=> 5'-Phosphoribosyl-N-formylglycinamide. Reaction R04325 or R06974. No gene is listed for this step.
